One carbon pool by folate in Fructilactobacillus florum
Subsystem of Lactobacillus florum 2F (Tjmoutinho/Lactobacillus), a genome-scale metabolic model of Fructilactobacillus florum. It holds 9 reactions and 6 genes.
The model file names no subsystems; reactions are grouped by the subsystem or pathway that their identifiers have in BiGG, VMH, KEGG or MetaCyc, so a group may be only a fragment of its pathway.

1. 5-methyltetrahydrofolate:NADP+ oxidoreductase, EC 1.5.1.20
   NADP + 5-Methyltetrahydrofolate <=> NADPH + H+ + 5-10-Methylenetetrahydrofolate  (cytosol)
   Genes: 1221537_._3_._peg_._154

2. 5,10-methylenetetrahydrofolate:NADP+ oxidoreductase, EC 1.5.1.5
   NADP + 5-10-Methylenetetrahydrofolate <=> NADPH + 5-10-Methenyltetrahydrofolate  (cytosol)
   Genes: 1221537_._3_._peg_._567 and 1221537_._3_._peg_._567

3. 5,10-Methenyltetrahydrofolate 5-hydrolase(decyclizing), EC 3.5.4.9
   H2O + 5-10-Methenyltetrahydrofolate <=> H+ + 10-Formyltetrahydrofolate  (cytosol)
   Genes: 1221537_._3_._peg_._269 or (1221537_._3_._peg_._567 and 1221537_._3_._peg_._567)

4. Formate:tetrahydrofolate ligase (ADP-forming), EC 6.3.4.3
   ATP + Formate + Tetrahydrofolate <=> ADP + Phosphate + 10-Formyltetrahydrofolate  (cytosol)
   Genes: 1221537_._3_._peg_._269

5. 5-methyltetrahydrofolate:NAD+ oxidoreductase, EC 1.5.1.20
   NAD + 5-Methyltetrahydrofolate <=> NADH + H+ + 5-10-Methylenetetrahydrofolate  (cytosol)
   Genes: 1221537_._3_._peg_._154

6. 5-Formyltetrahydrofolate:L-glutamate N-formiminotransferase, EC 2.1.2.5
   L-Glutamate + 5-Formyltetrahydrofolate <=> H+ + Tetrahydrofolate + N-Formyl-L-glutamate  (cytosol)
   Genes: 1221537_._3_._peg_._577

7. 5,6,7,8-Tetrahydrofolate:NADP+ oxidoreductase, EC 1.5.1.3
   NADP + Tetrahydrofolate <=> NADPH + H+ + Dihydrofolate  (cytosol)
   Genes: 1221537_._3_._peg_._21

8. Dihydrofolate:NADP+ oxidoreductase, EC 1.5.1.3
   NADP + Dihydrofolate <=> NADPH + H+ + Folate  (cytosol)
   Genes: 1221537_._3_._peg_._21

9. 5-Formyltetrahydrofolate cyclo-ligase (ADP-forming), EC 6.3.3.2
   ATP + 5-Formyltetrahydrofolate => ADP + Phosphate + 5-10-Methenyltetrahydrofolate  (cytosol)
   Genes: 1221537_._3_._peg_._553

Genes: 1221537_._3_._peg_._154, 1221537_._3_._peg_._567, 1221537_._3_._peg_._577, 1221537_._3_._peg_._269, 1221537_._3_._peg_._553, 1221537_._3_._peg_._21